Pyrimidine metabolism in an organism or community that the file does not name
Subsystem of Pseudomonas_E_sp_S36_bc31_testmultiplegenomes (TheMEMOLab/SalmonMicrobialGenomeAtlas_SMGA), a genome-scale metabolic model of an organism or community that the file does not name. It holds 45 reactions and 38 genes.
The model file names no subsystems; reactions are grouped by the subsystem or pathway that their identifiers have in BiGG, VMH, KEGG or MetaCyc, so a group may be only a fragment of its pathway.

reaction | equation | compartment | EC | gene rule | PMID
R_rxn00107: ATP 2 deoxy 5 hydroxymethylcytidine 5 diphosphate phosphotransferase | ATP + 2do5hmc5dp -> ADP + 2do5hmc5tp | cytosol | 2.7.4.6 | Pseudomonas_E_sp._S36_bc31__testmultiplegenomes.RAST.CDS.5427 | -
R_rxn00116: UDP phosphohydrolase | H2O + UDP -> 2 H+ + Phosphate + UMP | cytosol | 3.6.1.5, 3.6.1.6 | Pseudomonas_E_sp._S36_bc31__testmultiplegenomes.RAST.CDS.3813 | -
R_rxn00119: ATP UMP phosphotransferase | ATP + H+ + UMP <-> ADP + UDP | cytosol | 2.7.4.14, 2.7.4.22, 2.7.4.4 | Pseudomonas_E_sp._S36_bc31__testmultiplegenomes.RAST.CDS.2970 | -
R_rxn00708: Uridine 5 monophosphate phosphohydrolase | H2O + UMP -> Phosphate + Uridine | cytosol | 3.1.3.5 | (Pseudomonas_E_sp._S36_bc31__testmultiplegenomes.RAST.CDS.2941 or Pseudomonas_E_sp._S36_bc31__testmultiplegenomes.RAST.CDS.1656 or Pseudomonas_E_sp._S36_bc31__testmultiplegenomes.RAST.CDS.4487) or Pseudomonas_E_sp._S36_bc31__testmultiplegenomes.RAST.CDS.6206 or Pseudomonas_E_sp._S36_bc31__testmultiplegenomes.RAST.CDS.2941 | -
R_rxn00117: ATP UDP phosphotransferase | ATP + UDP <-> ADP + UTP | cytosol | 2.7.4.6 | Pseudomonas_E_sp._S36_bc31__testmultiplegenomes.RAST.CDS.5427 | -
R_rxn00410: UTP ammonia ligase ADP forming | ATP + Ammonium + UTP -> 2 H+ + ADP + Phosphate + CTP | cytosol | 6.3.4.2 | Pseudomonas_E_sp._S36_bc31__testmultiplegenomes.RAST.CDS.2951 | -
R_rxn00367: CTP diphosphohydrolase diphosphate forming | H2O + CTP -> 2 H+ + Diphosphate + CMP | cytosol | 3.6.1.-, 3.6.1.65, 3.6.1.8 | Pseudomonas_E_sp._S36_bc31__testmultiplegenomes.RAST.CDS.5955 | -
R_rxn00407: CTP aminohydrolase | H2O + H+ + CTP -> Ammonium + UTP | cytosol | 3.5.4.13 | Pseudomonas_E_sp._S36_bc31__testmultiplegenomes.RAST.CDS.2874 | -
R_rxn00412: UTP L glutamine amido ligase ADP forming | ATP + H2O + L-Glutamine + UTP -> 2 H+ + ADP + Phosphate + L-Glutamate + CTP | cytosol | 6.3.4.2 | Pseudomonas_E_sp._S36_bc31__testmultiplegenomes.RAST.CDS.2951 | -
R_rxn00409: ATP CDP phosphotransferase | ATP + CDP <-> ADP + CTP | cytosol | 2.7.4.6 | Pseudomonas_E_sp._S36_bc31__testmultiplegenomes.RAST.CDS.5427 | -
R_rxn00463: Uridine triphosphate pyrophosphohydrolase | H2O + UTP -> 2 H+ + Diphosphate + UMP | cytosol | 3.6.1.19, 3.6.1.8 | Pseudomonas_E_sp._S36_bc31__testmultiplegenomes.RAST.CDS.5955 | -
R_rxn00362: Cytidine 5 monophosphate phosphoribohydrolase | H2O + CMP <-> Alpha-D-Ribose 5-phosphate + Cytosine | cytosol | 3.2.2.10 | Pseudomonas_E_sp._S36_bc31__testmultiplegenomes.RAST.CDS.1718 | -
R_rxn00717: Cytosine aminohydrolase | H2O + H+ + Cytosine -> Ammonium + Uracil | cytosol | 3.5.4.1 | Pseudomonas_E_sp._S36_bc31__testmultiplegenomes.RAST.CDS.736 or Pseudomonas_E_sp._S36_bc31__testmultiplegenomes.RAST.CDS.1108 or Pseudomonas_E_sp._S36_bc31__testmultiplegenomes.RAST.CDS.147 | -
R_rxn00711: UMP diphosphate phospho alpha D ribosyltransferase | 5-Phospho-alpha-D-ribose 1-diphosphate + Uracil -> H+ + Diphosphate + UMP | cytosol | 2.4.2.9 | Pseudomonas_E_sp._S36_bc31__testmultiplegenomes.RAST.CDS.5257 and Pseudomonas_E_sp._S36_bc31__testmultiplegenomes.RAST.CDS.4620 | -
R_rxn00719: 5 6 Dihydrouracil NAD plus oxidoreductase | NAD+ + 5,6-dihydrouracil <-> H+ + NADH + Uracil | cytosol | 1.3.1.1 | Pseudomonas_E_sp._S36_bc31__testmultiplegenomes.RAST.CDS.563 or Pseudomonas_E_sp._S36_bc31__testmultiplegenomes.RAST.CDS.564 | -
R_rxn00363: Cytidine 5 monophosphate phosphohydrolase | H2O + CMP -> Phosphate + Cytidine | cytosol | 3.1.3.5, 3.1.3.91 | (Pseudomonas_E_sp._S36_bc31__testmultiplegenomes.RAST.CDS.4487 or Pseudomonas_E_sp._S36_bc31__testmultiplegenomes.RAST.CDS.1656 or Pseudomonas_E_sp._S36_bc31__testmultiplegenomes.RAST.CDS.2941) or Pseudomonas_E_sp._S36_bc31__testmultiplegenomes.RAST.CDS.6206 or Pseudomonas_E_sp._S36_bc31__testmultiplegenomes.RAST.CDS.2941 | -
R_rxn00364: ATP CMP phosphotransferase | ATP + H+ + CMP <-> ADP + CDP | cytosol | 2.7.4.14, 2.7.4.25 | Pseudomonas_E_sp._S36_bc31__testmultiplegenomes.RAST.CDS.6123 | -
R_rxn00366: CDP phosphohydrolase | H2O + CDP -> 2 H+ + Phosphate + CMP | cytosol | 3.6.1.5, 3.6.1.6 | Pseudomonas_E_sp._S36_bc31__testmultiplegenomes.RAST.CDS.3813 | -
R_rxn06076: 2 Deoxycytidine diphosphate oxidized thioredoxin 2 oxidoreductase | CDP + Reduced thioredoxin -> H2O + DCDP + Oxidized thioredoxin | cytosol | 1.17.4.1 | Pseudomonas_E_sp._S36_bc31__testmultiplegenomes.RAST.CDS.5759 or Pseudomonas_E_sp._S36_bc31__testmultiplegenomes.RAST.CDS.5926 | -
R_rxn01219: ATP dCMP phosphotransferase | ATP + H+ + DCMP <-> ADP + DCDP | cytosol | 2.7.4.14, 2.7.4.25 | Pseudomonas_E_sp._S36_bc31__testmultiplegenomes.RAST.CDS.6123 | -
R_rxn01673: ATP dCDP phosphotransferase | ATP + DCDP <-> ADP + DCTP | cytosol | 2.7.4.6 | Pseudomonas_E_sp._S36_bc31__testmultiplegenomes.RAST.CDS.5427 | -
R_rxn01672: dCTP aminohydrolase | H2O + H+ + DCTP -> Ammonium + DUTP | cytosol | 3.5.4.13 | Pseudomonas_E_sp._S36_bc31__testmultiplegenomes.RAST.CDS.2874 | -
R_rxn01519: dUTP nucleotidohydrolase | H2O + DUTP -> 2 H+ + Diphosphate + DUMP | cytosol | 3.6.1.19, 3.6.1.23 | Pseudomonas_E_sp._S36_bc31__testmultiplegenomes.RAST.CDS.4401 | -
R_rxn01517: ATP dUMP phosphotransferase | ATP + H+ + DUMP <-> ADP + DUDP | cytosol | 2.7.4.4, 2.7.4.9 | Pseudomonas_E_sp._S36_bc31__testmultiplegenomes.RAST.CDS.6028 | -
R_rxn01678: ATP dUDP phosphotransferase | ATP + DUDP <-> ADP + DUTP | cytosol | 2.7.4.6 | Pseudomonas_E_sp._S36_bc31__testmultiplegenomes.RAST.CDS.5427 | -
R_rxn01520: 5 10 Methylenetetrahydrofolate dUMP C methyltransferase | 5,10-Methylenetetrahydrofolate + DUMP -> 7,8-Dihydrofolate + DTMP | cytosol | 2.1.1.45 | Pseudomonas_E_sp._S36_bc31__testmultiplegenomes.RAST.CDS.4575 | -
R_rxn01145: Thymidylate 5 phosphohydrolase | H2O + DTMP -> Phosphate + Thymidine | cytosol | 3.1.3.35, 3.1.3.5 | (Pseudomonas_E_sp._S36_bc31__testmultiplegenomes.RAST.CDS.2941 or Pseudomonas_E_sp._S36_bc31__testmultiplegenomes.RAST.CDS.1656 or Pseudomonas_E_sp._S36_bc31__testmultiplegenomes.RAST.CDS.4487) or Pseudomonas_E_sp._S36_bc31__testmultiplegenomes.RAST.CDS.6206 or Pseudomonas_E_sp._S36_bc31__testmultiplegenomes.RAST.CDS.2941 | -
R_rxn01146: thymidine phosphate deoxy alpha D ribosyltransferase | Phosphate + Thymidine <-> Thymine + 2-Deoxy-D-ribose 1-phosphate | cytosol | 2.4.2.2, 2.4.2.4 | Pseudomonas_E_sp._S36_bc31__testmultiplegenomes.RAST.CDS.3306 | -
R_rxn01513: ATP dTMP phosphotransferase | ATP + H+ + DTMP <-> ADP + DTDP | cytosol | 2.7.4.12, 2.7.4.13, 2.7.4.9 | Pseudomonas_E_sp._S36_bc31__testmultiplegenomes.RAST.CDS.6028 | -
R_rxn01512: ATP dTDP phosphotransferase | ATP + DTDP <-> ADP + DTTP | cytosol | 2.7.4.6 | Pseudomonas_E_sp._S36_bc31__testmultiplegenomes.RAST.CDS.5427 | -
R_rxn01521: 2 Deoxyuridine 5 monophosphate phosphohydrolase | H2O + DUMP -> Phosphate + Deoxyuridine | cytosol | 3.1.3.5 | Pseudomonas_E_sp._S36_bc31__testmultiplegenomes.RAST.CDS.2941 or Pseudomonas_E_sp._S36_bc31__testmultiplegenomes.RAST.CDS.2941 or Pseudomonas_E_sp._S36_bc31__testmultiplegenomes.RAST.CDS.6206 or (Pseudomonas_E_sp._S36_bc31__testmultiplegenomes.RAST.CDS.4487 or Pseudomonas_E_sp._S36_bc31__testmultiplegenomes.RAST.CDS.1656 or Pseudomonas_E_sp._S36_bc31__testmultiplegenomes.RAST.CDS.2941) | -
R_rxn05289: NADPH oxidized thioredoxin oxidoreductase | H+ + NADPH + Oxidized thioredoxin <-> NADP+ + Reduced thioredoxin | cytosol | 1.6.4.5, 1.8.1.9 | Pseudomonas_E_sp._S36_bc31__testmultiplegenomes.RAST.CDS.3203 or Pseudomonas_E_sp._S36_bc31__testmultiplegenomes.RAST.CDS.2658 | -
R_rxn06075: 2 Deoxyuridine 5 diphosphate oxidized thioredoxin 2 oxidoreductase | UDP + Reduced thioredoxin -> H2O + DUDP + Oxidized thioredoxin | cytosol | 1.17.4.1 | Pseudomonas_E_sp._S36_bc31__testmultiplegenomes.RAST.CDS.5759 or Pseudomonas_E_sp._S36_bc31__testmultiplegenomes.RAST.CDS.5926 | -
R_rxn00414: hydrogen carbonate L glutamine amido ligase ADP forming carbamate phosphorylating | 2 ATP + H2O + L-Glutamine + Bicarbonate -> 2 H+ + 2 ADP + Phosphate + L-Glutamate + Carbamoyl phosphate | cytosol | 6.3.5.5 | Pseudomonas_E_sp._S36_bc31__testmultiplegenomes.RAST.CDS.3329 and Pseudomonas_E_sp._S36_bc31__testmultiplegenomes.RAST.CDS.3330 | -
R_rxn01018: carbamoyl phosphate L aspartate carbamoyltransferase | Carbamoyl phosphate + L-Aspartate -> H+ + Phosphate + N-Carbamoyl-L-aspartate | cytosol | 2.1.3.2 | Pseudomonas_E_sp._S36_bc31__testmultiplegenomes.RAST.CDS.4619 | -
R_rxn01465: S dihydroorotate amidohydrolase | H2O + dhor_S <-> H+ + N-Carbamoyl-L-aspartate | cytosol | 3.5.2.3 | Pseudomonas_E_sp._S36_bc31__testmultiplegenomes.RAST.CDS.5520 or Pseudomonas_E_sp._S36_bc31__testmultiplegenomes.RAST.CDS.4273 or Pseudomonas_E_sp._S36_bc31__testmultiplegenomes.RAST.CDS.4618 | -
R_rxn00714: P1 P4 bis5 uridyl tetraphosphate uridylohydrolase | H2O + up4g -> H+ + UMP + UTP | cytosol | 3.6.1.17 | Pseudomonas_E_sp._S36_bc31__testmultiplegenomes.RAST.CDS.4854 | -
R_rxn01025: 5 Methylcytosine aminohydrolase | H2O + H+ + 5mtc -> Ammonium + Thymine | cytosol | 3.5.4.1 | Pseudomonas_E_sp._S36_bc31__testmultiplegenomes.RAST.CDS.147 or Pseudomonas_E_sp._S36_bc31__testmultiplegenomes.RAST.CDS.736 or Pseudomonas_E_sp._S36_bc31__testmultiplegenomes.RAST.CDS.1108 | -
R_rxn01218: 2 Deoxycytidine 5 monophosphate phosphohydrolase | H2O + DCMP -> Phosphate + Deoxycytidine | cytosol | 3.1.3.-, 3.1.3.5 | Pseudomonas_E_sp._S36_bc31__testmultiplegenomes.RAST.CDS.2941 or Pseudomonas_E_sp._S36_bc31__testmultiplegenomes.RAST.CDS.6206 or (Pseudomonas_E_sp._S36_bc31__testmultiplegenomes.RAST.CDS.2941 or Pseudomonas_E_sp._S36_bc31__testmultiplegenomes.RAST.CDS.4487 or Pseudomonas_E_sp._S36_bc31__testmultiplegenomes.RAST.CDS.1656) | -
R_rxn01362: Orotidine 5 phosphate diphosphate phospho alpha D ribosyl transferase | 5-Phospho-alpha-D-ribose 1-diphosphate + Orotate -> H+ + Diphosphate + Orotidine 5'-phosphate | cytosol | 2.4.2.10 | Pseudomonas_E_sp._S36_bc31__testmultiplegenomes.RAST.CDS.4393 | -
R_rxn00710: orotidine 5 phosphate carboxy lyase UMP forming | H+ + Orotidine 5'-phosphate -> CO2 + UMP | cytosol | 4.1.1.23 | Pseudomonas_E_sp._S36_bc31__testmultiplegenomes.RAST.CDS.5980 | -
R_rxn01626: 5 6 Dihydrouracil amidohydrolase | H2O + 5,6-dihydrouracil -> H+ + N-Carbamoyl-beta-alanine | cytosol | 3.5.2.2 | Pseudomonas_E_sp._S36_bc31__testmultiplegenomes.RAST.CDS.565 | -
R_rxn00654: N Carbamoyl beta alanine amidohydrolase | H2O + 2 H+ + N-Carbamoyl-beta-alanine -> CO2 + Ammonium + Beta-Alanine | cytosol | 3.5.1.6 | Pseudomonas_E_sp._S36_bc31__testmultiplegenomes.RAST.CDS.567 | -
R_rxn02190: 5 6 Dihydrothymine amidohydrolase | H2O + 5,6-Dihydrothymine -> H+ + 3-Ureidoisobutyrate | cytosol | 3.5.2.2 | Pseudomonas_E_sp._S36_bc31__testmultiplegenomes.RAST.CDS.565 | -
R_rxn03188: 3 Ureidoisobutyrate amidohydrolase | H2O + 2 H+ + 3-Ureidoisobutyrate -> CO2 + Ammonium + L-3-Amino-isobutanoate | cytosol | 3.5.1.6 | Pseudomonas_E_sp._S36_bc31__testmultiplegenomes.RAST.CDS.567 | -